# Biosynthesis of amino acids - Bacillus cereus 03BB102
KEGG pathway bcx01230
Organism: Bacillus cereus 03BB102 (Prokaryotes > Bacteria > Bacilli > Bacillus)
Projected from a reference pathway through KEGG orthologs, so not all of it need apply to this organism.
Class: Pathway map

This map presents a modular architecture of the biosynthesis pathways of twenty amino acids, which may be viewed as consisting of the core part and its extensions. The core part is the KEGG module for conversion of three-carbon compounds from glyceraldehyde-3P to pyruvate, together with the pathways around serine and glycine. This KEGG module is the most conserved one in the KEGG MODULE database and is found in almost all the completely sequenced genomes. The extensions are the pathways containing the reaction modules RM001, RM033, RM032, and RM002 for biosynthesis of branched-chain amino acids (left) and basic amino acids (bottom), and the pathways for biosynthesis of histidine and aromatic amino acids (top right). It is interesting to note that the so-called essential amino acids that cannot be synthesized in human and other organisms generally appear in these extensions. Furthermore, the bottom extension of basic amino acids appears to be most divergent containing multiple pathways for lysine biosynthesis and multiple gene sets for arginine biosynthesis.

Valine/isoleucine biosynthesis, pyruvate => valine / 2-oxobutanoate => isoleucine (module M00019, complete in this genome)
(1) Pyruvate => (S)-2-Acetolactate. (S)-2-Acetolactate + CO2 <=> 2 Pyruvate (R00226, EC 2.2.1.6). Catalysed by acetolactate synthase I/II/III large subunit: alsS (BCA_0923), ilvB (BCA_1452), ilvB2 (BCA_1856); acetolactate synthase I/III small subunit: ilvN (BCA_1453), BCA_1857.
(2) (S)-2-Acetolactate <=> 3-Hydroxy-3-methyl-2-oxobutanoic acid (R05071, EC 1.1.1.86). Catalysed by ketol-acid reductoisomerase: ilvC1 (BCA_1454), ilvC2 (BCA_1858).
(3) 3-Hydroxy-3-methyl-2-oxobutanoic acid => (R)-2,3-Dihydroxy-3-methylbutanoate. (R)-2,3-Dihydroxy-3-methylbutanoate + NADP+ <=> 3-Hydroxy-3-methyl-2-oxobutanoic acid + NADPH + H+ (R04440, EC 1.1.1.86). Catalysed by ketol-acid reductoisomerase: ilvC1, ilvC2.
* Alternative to steps 2-3: (S)-2-Acetolactate => (R)-2,3-Dihydroxy-3-methylbutanoate. (R)-2,3-Dihydroxy-3-methylbutanoate + NADP+ <=> (S)-2-Acetolactate + NADPH + H+ (R04439, EC 1.1.1.86). Catalysed by ketol-acid reductoisomerase: ilvC1, ilvC2.
(4) (R)-2,3-Dihydroxy-3-methylbutanoate => 3-Methyl-2-oxobutanoic acid. (R)-2,3-Dihydroxy-3-methylbutanoate <=> 3-Methyl-2-oxobutanoic acid + H2O (R04441, EC 4.2.1.9). Catalysed by dihydroxy-acid dehydratase: ilvD (BCA_1859).
(5) 3-Methyl-2-oxobutanoic acid <=> L-Valine. L-Valine + 2-Oxoglutarate <=> 3-Methyl-2-oxobutanoic acid + L-Glutamate (R01214, EC 2.6.1.42). Catalysed by branched-chain amino acid aminotransferase: ilvE1 (BCA_1451), ilvE2 (BCA_1855).
(6) New starting compound: 2-Oxobutanoate => (S)-2-Aceto-2-hydroxybutanoate. Pyruvate + 2-Oxobutanoate <=> (S)-2-Aceto-2-hydroxybutanoate + CO2 (R08648, EC 2.2.1.6). Catalysed by acetolactate synthase I/II/III large subunit: alsS, ilvB, ilvB2; acetolactate synthase I/III small subunit: ilvN, BCA_1857.
(7) (S)-2-Aceto-2-hydroxybutanoate <=> (R)-3-Hydroxy-3-methyl-2-oxopentanoate (R05069, EC 1.1.1.86). Catalysed by ketol-acid reductoisomerase: ilvC1, ilvC2.
(8) (R)-3-Hydroxy-3-methyl-2-oxopentanoate => (R)-2,3-Dihydroxy-3-methylpentanoate. (R)-2,3-Dihydroxy-3-methylpentanoate + NADP+ <=> (R)-3-Hydroxy-3-methyl-2-oxopentanoate + NADPH + H+ (R05068, EC 1.1.1.86). Catalysed by ketol-acid reductoisomerase: ilvC1, ilvC2.
(9) (R)-2,3-Dihydroxy-3-methylpentanoate => (S)-3-Methyl-2-oxopentanoic acid. (R)-2,3-Dihydroxy-3-methylpentanoate <=> (S)-3-Methyl-2-oxopentanoic acid + H2O (R05070, EC 4.2.1.9). Catalysed by dihydroxy-acid dehydratase: ilvD.
(10) (S)-3-Methyl-2-oxopentanoic acid <=> L-Isoleucine. L-Isoleucine + 2-Oxoglutarate <=> (S)-3-Methyl-2-oxopentanoic acid + L-Glutamate (R02199, EC 2.6.1.42). Catalysed by branched-chain amino acid aminotransferase: ilvE1, ilvE2.

Lysine biosynthesis, acetyl-DAP pathway, aspartate => lysine (module M00525, complete in this genome)
(1) L-Aspartate => 4-Phospho-L-aspartate. ATP + L-Aspartate <=> ADP + 4-Phospho-L-aspartate (R00480, EC 2.7.2.4). Catalysed by aspartate kinase: dapG1 (BCA_1819), dapG2 (BCA_3896).
(2) 4-Phospho-L-aspartate => L-Aspartate 4-semialdehyde. L-Aspartate 4-semialdehyde + Orthophosphate + NADP+ <=> 4-Phospho-L-aspartate + NADPH + H+ (R02291, EC 1.2.1.11). Catalysed by aspartate-semialdehyde dehydrogenase: asd1 (BCA_2497), asd2 (BCA_3897).
(3) L-Aspartate 4-semialdehyde => (2S,4S)-4-Hydroxy-2,3,4,5-tetrahydrodipicolinate. L-Aspartate 4-semialdehyde + Pyruvate <=> (2S,4S)-4-Hydroxy-2,3,4,5-tetrahydrodipicolinate + H2O (R10147, EC 4.3.3.7). Catalysed by 4-hydroxy-tetrahydrodipicolinate synthase: dapA1 (BCA_2913), dapA2 (BCA_3895).
(4) (2S,4S)-4-Hydroxy-2,3,4,5-tetrahydrodipicolinate => 2,3,4,5-Tetrahydrodipicolinate. 2,3,4,5-Tetrahydrodipicolinate + NAD+ + H2O <=> (2S,4S)-4-Hydroxy-2,3,4,5-tetrahydrodipicolinate + NADH + H+ (R04198, EC 1.17.1.8). Catalysed by 4-hydroxy-tetrahydrodipicolinate reductase: dapB (BCA_1591). Alternatively: 2,3,4,5-Tetrahydrodipicolinate + NADP+ + H2O <=> (2S,4S)-4-Hydroxy-2,3,4,5-tetrahydrodipicolinate + NADPH + H+ (R04199, EC 1.17.1.8). Catalysed by 4-hydroxy-tetrahydrodipicolinate reductase: dapB.
(5) 2,3,4,5-Tetrahydrodipicolinate => N-Acetyl-L-2-amino-6-oxopimelate. 2,3,4,5-Tetrahydrodipicolinate + Acetyl-CoA + H2O <=> N-Acetyl-L-2-amino-6-oxopimelate + CoA (R04364, EC 2.3.1.89). Catalysed by tetrahydrodipicolinate N-acetyltransferase: BCA_4086.
(6) N-Acetyl-L-2-amino-6-oxopimelate => N6-Acetyl-LL-2,6-diaminoheptanedioate. N6-Acetyl-LL-2,6-diaminoheptanedioate + 2-Oxoglutarate <=> N-Acetyl-L-2-amino-6-oxopimelate + L-Glutamate (R04467, EC 2.6.1.-). Catalysed by aminotransferase: BCA_4118.
(7) N6-Acetyl-LL-2,6-diaminoheptanedioate => LL-2,6-Diaminoheptanedioate. N6-Acetyl-LL-2,6-diaminoheptanedioate + H2O <=> Acetate + LL-2,6-Diaminoheptanedioate (R02733, EC 3.5.1.47). Catalysed by N-acetyldiaminopimelate deacetylase: BCA_4085.
(8) LL-2,6-Diaminoheptanedioate <=> meso-2,6-Diaminoheptanedioate (R02735, EC 5.1.1.7). Catalysed by diaminopimelate epimerase: dapF (BCA_5072).
(9) meso-2,6-Diaminoheptanedioate => L-Lysine. meso-2,6-Diaminoheptanedioate <=> L-Lysine + CO2 (R00451, EC 4.1.1.20). Catalysed by diaminopimelate decarboxylase: lysA (BCA_1475).

Methionine biosynthesis, aspartate => homoserine => methionine (module M00017, complete in this genome)
(1) L-Aspartate => 4-Phospho-L-aspartate. Reaction R00480 (dapG1, dapG2), as in step 1 of module M00525.
(2) 4-Phospho-L-aspartate => L-Aspartate 4-semialdehyde. Reaction R02291 (asd1, asd2), as in step 2 of module M00525.
(3) L-Aspartate 4-semialdehyde => L-Homoserine. L-Homoserine + NAD+ <=> L-Aspartate 4-semialdehyde + NADH + H+ (R01773, EC 1.1.1.3). Catalysed by homoserine dehydrogenase: hom1 (BCA_2030), BCA_2698, BCA_5556. Alternatively: L-Homoserine + NADP+ <=> L-Aspartate 4-semialdehyde + NADPH + H+ (R01775, EC 1.1.1.3). Catalysed by homoserine dehydrogenase: hom1, BCA_2698, BCA_5556.
(4) L-Homoserine => O-Succinyl-L-homoserine. Succinyl-CoA + L-Homoserine <=> CoA + O-Succinyl-L-homoserine (R01777, EC 2.3.1.46). Catalysed by homoserine O-acetyltransferase/O-succinyltransferase: BCA_4854; homoserine O-succinyltransferase/O-acetyltransferase: metA (BCA_5557).
(5) O-Succinyl-L-homoserine => L-Cystathionine. O-Succinyl-L-homoserine + L-Cysteine <=> L-Cystathionine + Succinate (R03260, EC 2.5.1.48). Catalysed by cystathionine gamma-synthase: metI (BCA_4367).
(6) From the product of step 3: L-Homoserine => O-Phospho-L-homoserine. ATP + L-Homoserine <=> ADP + O-Phospho-L-homoserine (R01771, EC 2.7.1.39). Catalysed by homoserine kinase: thrB (BCA_2032).
(7) O-Phospho-L-homoserine => L-Cystathionine. Reaction R13363. No gene is listed for this step.
(8) L-Cystathionine => L-Homocysteine. L-Cystathionine + H2O <=> L-Homocysteine + Ammonia + Pyruvate (R01286, EC 4.4.1.13). Catalysed by cysteine-S-conjugate beta-lyase: BCA_4368; cysteine-S-conjugate beta-lyase: BCA_5043, BCA_5044.
(9) L-Homocysteine => L-Methionine. 5-Methyltetrahydrofolate + L-Homocysteine <=> Tetrahydrofolate + L-Methionine (R00946, EC 2.1.1.13). Catalysed by 5-methyltetrahydrofolate--homocysteine methyltransferase: metH (BCA_4363); methionine synthase / methylenetetrahydrofolate reductase (NADH): BCA_4364. Alternatively: 5-Methyltetrahydropteroyltri-L-glutamate + L-Homocysteine <=> Tetrahydropteroyltri-L-glutamate + L-Methionine (R04405, EC 2.1.1.14). Catalysed by 5-methyltetrahydropteroyltriglutamate--homocysteine methyltransferase: metE (BCA_4112).

Histidine biosynthesis, PRPP => histidine (module M00026, complete in this genome)
(1) 5-Phospho-alpha-D-ribose 1-diphosphate => 1-(5-Phospho-D-ribosyl)-ATP. 1-(5-Phospho-D-ribosyl)-ATP + Diphosphate <=> ATP + 5-Phospho-alpha-D-ribose 1-diphosphate (R01071, EC 2.4.2.17). Catalysed by ATP phosphoribosyltransferase: hisG (BCA_1460); ATP phosphoribosyltransferase regulatory subunit: hisZ (BCA_1459).
(2) 1-(5-Phospho-D-ribosyl)-ATP => Phosphoribosyl-AMP. 1-(5-Phospho-D-ribosyl)-ATP + H2O <=> Phosphoribosyl-AMP + Diphosphate (R04035, EC 3.6.1.31). Catalysed by phosphoribosyl-ATP pyrophosphohydrolase: hisI (BCA_1467).
(3) Phosphoribosyl-AMP => 5-(5-Phospho-D-ribosylaminoformimino)-1-(5-phosphoribosyl)-imidazole-4-carboxamide. Phosphoribosyl-AMP + H2O <=> 5-(5-Phospho-D-ribosylaminoformimino)-1-(5-phosphoribosyl)-imidazole-4-carboxamide (R04037, EC 3.5.4.19). Catalysed by phosphoribosyl-AMP cyclohydrolase: hisE (BCA_1466).
(4) 5-(5-Phospho-D-ribosylaminoformimino)-1-(5-phosphoribosyl)-imidazole-4-carboxamide <=> N-(5'-Phospho-D-1'-ribulosylformimino)-5-amino-1-(5''-phospho-D-ribosyl)-4-imidazolecarboxamide (R04640, EC 5.3.1.16). Catalysed by phosphoribosylformimino-5-aminoimidazole carboxamide ribotide isomerase: hisA (BCA_1464).
(5) N-(5'-Phospho-D-1'-ribulosylformimino)-5-amino-1-(5''-phospho-D-ribosyl)-4-imidazolecarboxamide => D-erythro-1-(Imidazol-4-yl)glycerol 3-phosphate. N-(5'-Phospho-D-1'-ribulosylformimino)-5-amino-1-(5''-phospho-D-ribosyl)-4-imidazolecarboxamide + L-Glutamine <=> D-erythro-1-(Imidazol-4-yl)glycerol 3-phosphate + 1-(5'-Phosphoribosyl)-5-amino-4-imidazolecarboxamide + L-Glutamate (R04558, EC 4.3.2.10). Catalysed by imidazole glycerol-phosphate synthase subunit HisF: hisF (BCA_1465); imidazole glycerol-phosphate synthase subunit HisH: hisH (BCA_1463).
(6) D-erythro-1-(Imidazol-4-yl)glycerol 3-phosphate => 3-(Imidazol-4-yl)-2-oxopropyl phosphate. D-erythro-1-(Imidazol-4-yl)glycerol 3-phosphate <=> 3-(Imidazol-4-yl)-2-oxopropyl phosphate + H2O (R03457, EC 4.2.1.19). Catalysed by imidazoleglycerol-phosphate dehydratase: hisB (BCA_1462).
(7) 3-(Imidazol-4-yl)-2-oxopropyl phosphate => L-Histidinol phosphate. L-Histidinol phosphate + 2-Oxoglutarate <=> 3-(Imidazol-4-yl)-2-oxopropyl phosphate + L-Glutamate (R03243, EC 2.6.1.9). Catalysed by histidinol-phosphate aminotransferase: hisC1 (BCA_1577), hisC2 (BCA_3027).
(8) L-Histidinol phosphate => L-Histidinol. L-Histidinol phosphate + H2O <=> L-Histidinol + Orthophosphate (R03013, EC 3.1.3.15). Catalysed by histidinol-phosphatase (PHP family): BCA_1468.
(9) L-Histidinol => L-Histidinal. L-Histidinol + NAD+ <=> L-Histidinal + NADH + H+ (R03012, EC 1.1.1.23). Catalysed by histidinol dehydrogenase: hisD (BCA_1461).
(10) L-Histidinal => L-Histidine. L-Histidinal + H2O + NAD+ <=> L-Histidine + NADH + H+ (R01163, EC 1.1.1.23). Catalysed by histidinol dehydrogenase: hisD.

Shikimate pathway, phosphoenolpyruvate + erythrose-4P => chorismate (module M00022, complete in this genome)
(1) Phosphoenolpyruvate + D-Erythrose 4-phosphate => 2-Dehydro-3-deoxy-D-arabino-heptonate 7-phosphate. Phosphoenolpyruvate + D-Erythrose 4-phosphate + H2O <=> 2-Dehydro-3-deoxy-D-arabino-heptonate 7-phosphate + Orthophosphate (R01826, EC 2.5.1.54). Catalysed by 3-deoxy-7-phosphoheptulonate synthase / chorismate mutase: BCA_3029.
(2) 2-Dehydro-3-deoxy-D-arabino-heptonate 7-phosphate => 3-Dehydroquinate. 2-Dehydro-3-deoxy-D-arabino-heptonate 7-phosphate <=> 3-Dehydroquinate + Orthophosphate (R03083, EC 4.2.3.4). Catalysed by 3-dehydroquinate synthase: aroB (BCA_1576).
(3) 3-Dehydroquinate => 3-Dehydroshikimate. 3-Dehydroquinate <=> 3-Dehydroshikimate + H2O (R03084, EC 4.2.1.10). Catalysed by 3-dehydroquinate dehydratase II: aroQ (BCA_4307).
(4) 3-Dehydroshikimate => Shikimate. Shikimate + NADP+ <=> 3-Dehydroshikimate + NADPH + H+ (R02413, EC 1.1.1.25). Catalysed by shikimate dehydrogenase: aroE (BCA_4445).
(5) Shikimate => Shikimate 3-phosphate. ATP + Shikimate <=> ADP + Shikimate 3-phosphate (R02412, EC 2.7.1.71). Catalysed by shikimate kinase: aroK (BCA_4344).
(6) Shikimate 3-phosphate => 5-O-(1-Carboxyvinyl)-3-phosphoshikimate. Phosphoenolpyruvate + Shikimate 3-phosphate <=> Orthophosphate + 5-O-(1-Carboxyvinyl)-3-phosphoshikimate (R03460, EC 2.5.1.19). Catalysed by 3-phosphoshikimate 1-carboxyvinyltransferase: aroA (BCA_3025).
(7) 5-O-(1-Carboxyvinyl)-3-phosphoshikimate => Chorismate. 5-O-(1-Carboxyvinyl)-3-phosphoshikimate <=> Chorismate + Orthophosphate (R01714, EC 4.2.3.5). Catalysed by chorismate synthase: aroC1 (BCA_1575), aroC2 (BCA_3028).

Glycolysis, core module involving three-carbon compounds (module M00002, complete in this genome)
(1) Glycerone phosphate <=> D-Glyceraldehyde 3-phosphate. D-Glyceraldehyde 3-phosphate <=> Glycerone phosphate (R01015, EC 5.3.1.1). Catalysed by triosephosphate isomerase (TIM): tpi (BCA_5248).
(2) D-Glyceraldehyde 3-phosphate <=> 3-Phospho-D-glyceroyl phosphate. D-Glyceraldehyde 3-phosphate + Orthophosphate + NAD+ <=> 3-Phospho-D-glyceroyl phosphate + NADH + H+ (R01061, EC 1.2.1.12, 1.2.1.59). Catalysed by glyceraldehyde 3-phosphate dehydrogenase (phosphorylating): gap2 (BCA_5250); glyceraldehyde-3-phosphate dehydrogenase (NAD(P)+) (phosphorylating): gap1 (BCA_4693). Alternatively: D-Glyceraldehyde 3-phosphate + Orthophosphate + NADP+ <=> 3-Phospho-D-glyceroyl phosphate + NADPH + H+ (R01063, EC 1.2.1.59). Catalysed by glyceraldehyde-3-phosphate dehydrogenase (NAD(P)+) (phosphorylating): gap1.
(3) 3-Phospho-D-glyceroyl phosphate <=> 3-Phospho-D-glycerate. ATP + 3-Phospho-D-glycerate <=> ADP + 3-Phospho-D-glyceroyl phosphate (R01512, EC 2.7.2.3). Catalysed by phosphoglycerate kinase: pgk (BCA_5249).
(4) 3-Phospho-D-glycerate <=> 2-Phospho-D-glycerate. 2-Phospho-D-glycerate <=> 3-Phospho-D-glycerate (R01518, EC 5.4.2.11, 5.4.2.12). Catalysed by 2,3-bisphosphoglycerate-dependent phosphoglycerate mutase: BCA_1758, BCA_2158, gpm (BCA_2573), BCA_3841, BCA_5102; 2,3-bisphosphoglycerate-independent phosphoglycerate mutase: gpmI (BCA_5247).
(5) 2-Phospho-D-glycerate <=> Phosphoenolpyruvate. 2-Phospho-D-glycerate <=> Phosphoenolpyruvate + H2O (R00658, EC 4.2.1.11). Catalysed by enolase 1/2/3: eno (BCA_5246).
(6) Phosphoenolpyruvate => Pyruvate. ATP + Pyruvate <=> ADP + Phosphoenolpyruvate (R00200, EC 2.7.1.40). Catalysed by pyruvate kinase: pykA1 (BCA_3417), pyk (BCA_4708).

Tryptophan biosynthesis, chorismate => tryptophan (module M00023, complete in this genome)
(1) Chorismate => Anthranilate. Chorismate + Ammonia <=> Anthranilate + Pyruvate + H2O (R00985, EC 4.1.3.27). Catalysed by anthranilate synthase component I: trpE (BCA_1277); anthranilate synthase component II: BCA_1278. Alternatively: Chorismate + L-Glutamine <=> Anthranilate + Pyruvate + L-Glutamate (R00986, EC 4.1.3.27). Catalysed by anthranilate synthase component I: trpE; anthranilate synthase component II: BCA_1278.
(2) Anthranilate => N-(5-Phospho-D-ribosyl)anthranilate. N-(5-Phospho-D-ribosyl)anthranilate + Diphosphate <=> Anthranilate + 5-Phospho-alpha-D-ribose 1-diphosphate (R01073, EC 2.4.2.18). Catalysed by anthranilate phosphoribosyltransferase: trpD (BCA_1279).
(3) N-(5-Phospho-D-ribosyl)anthranilate <=> 1-(2-Carboxyphenylamino)-1-deoxy-D-ribulose 5-phosphate (R03509, EC 5.3.1.24). Catalysed by phosphoribosylanthranilate isomerase: trpF (BCA_1281).
(4) 1-(2-Carboxyphenylamino)-1-deoxy-D-ribulose 5-phosphate => Indoleglycerol phosphate. 1-(2-Carboxyphenylamino)-1-deoxy-D-ribulose 5-phosphate <=> Indoleglycerol phosphate + CO2 + H2O (R03508, EC 4.1.1.48). Catalysed by indole-3-glycerol phosphate synthase: BCA_1280.
(5) Indoleglycerol phosphate => L-Tryptophan. L-Serine + Indoleglycerol phosphate <=> L-Tryptophan + D-Glyceraldehyde 3-phosphate + H2O (R02722, EC 4.2.1.20). Catalysed by tryptophan synthase alpha chain: trpA (BCA_1283); tryptophan synthase beta chain: trpB (BCA_1282).

Ornithine biosynthesis, glutamate => ornithine (module M00028, complete in this genome)
(1) L-Glutamate => N-Acetyl-L-glutamate. Acetyl-CoA + L-Glutamate <=> CoA + N-Acetyl-L-glutamate (R00259, EC 2.3.1.1). Catalysed by amino-acid N-acetyltransferase: BCA_0894; glutamate N-acetyltransferase / amino-acid N-acetyltransferase: argJ (BCA_4244).
(2) N-Acetyl-L-glutamate => N-Acetyl-L-glutamate 5-phosphate. ATP + N-Acetyl-L-glutamate <=> ADP + N-Acetyl-L-glutamate 5-phosphate (R02649, EC 2.7.2.8). Catalysed by acetylglutamate kinase: argB (BCA_4243).
(3) N-Acetyl-L-glutamate 5-phosphate => N-Acetyl-L-glutamate 5-semialdehyde. N-Acetyl-L-glutamate 5-semialdehyde + Orthophosphate + NADP+ <=> N-Acetyl-L-glutamate 5-phosphate + NADPH + H+ (R03443, EC 1.2.1.38). Catalysed by N-acetyl-gamma-glutamyl-phosphate reductase: argC (BCA_4245).
(4) N-Acetyl-L-glutamate 5-semialdehyde => N-Acetylornithine. N-Acetylornithine + 2-Oxoglutarate <=> N-Acetyl-L-glutamate 5-semialdehyde + L-Glutamate (R02283, EC 2.6.1.11). Catalysed by acetylornithine/N-succinyldiaminopimelate aminotransferase: BCA_3094, argD (BCA_4242).
(5) N-Acetylornithine => L-Ornithine. N-Acetylornithine + H2O <=> Acetate + L-Ornithine (R00669, EC 3.5.1.16). Catalysed by acetylornithine deacetylase: BCA_2378. Alternatively: N-Acetylornithine + L-Glutamate <=> L-Ornithine + N-Acetyl-L-glutamate (R02282, EC 2.3.1.35). Catalysed by glutamate N-acetyltransferase / amino-acid N-acetyltransferase: argJ.

Cysteine biosynthesis, methionine => cysteine (module M00609, complete in this genome)
(1) L-Methionine => S-Adenosyl-L-methionine. Orthophosphate + Diphosphate + S-Adenosyl-L-methionine <=> ATP + L-Methionine + H2O (R00177, EC 2.5.1.6). Catalysed by S-adenosylmethionine synthetase: metK (BCA_4891).
(2) S-Adenosyl-L-methionine <=> S-Adenosyl-L-homocysteine (R10404, EC 2.1.1.-). Catalysed by putative AdoMet-dependent methyltransferase: BCA_2488, BCA_4487.
(3) S-Adenosyl-L-homocysteine => S-Ribosyl-L-homocysteine. S-Adenosyl-L-homocysteine + H2O <=> S-Ribosyl-L-homocysteine + Adenine (R00194, EC 3.2.2.9). Catalysed by adenosylhomocysteine nucleosidase: BCA_2649, BCA_2946, BCA_4486.
(4) S-Ribosyl-L-homocysteine => L-Homocysteine. S-Ribosyl-L-homocysteine <=> (S)-4,5-Dihydroxypentane-2,3-dione + L-Homocysteine (R01291, EC 4.4.1.21). Catalysed by S-ribosylhomocysteine lyase: luxS (BCA_4922).
(5) L-Homocysteine => L-Cystathionine. O-Acetyl-L-serine + L-Homocysteine <=> L-Cystathionine + Acetate (R10305, EC 2.5.1.134). Catalysed by cystathionine beta-synthase (O-acetyl-L-serine): cysM (BCA_4485).
(6) L-Cystathionine => L-Cysteine. L-Cystathionine + H2O <=> L-Cysteine + Ammonia + 2-Oxobutanoate (R01001, EC 4.4.1.1). Catalysed by cystathionine gamma-lyase / homocysteine desulfhydrase: BCA_4484.

Pentose phosphate pathway, non-oxidative phase, fructose-6P => ribose-5P (module M00007, complete in this genome)
(1) D-Fructose 6-phosphate + D-Glyceraldehyde 3-phosphate <=> D-Erythrose 4-phosphate + D-Xylulose 5-phosphate (R01067, EC 2.2.1.1). Catalysed by transketolase: tkt1 (BCA_3468), tkt2 (BCA_3781).
(2) D-Erythrose 4-phosphate + D-Fructose 6-phosphate <=> Sedoheptulose 7-phosphate + D-Glyceraldehyde 3-phosphate. Sedoheptulose 7-phosphate + D-Glyceraldehyde 3-phosphate <=> D-Erythrose 4-phosphate + D-Fructose 6-phosphate (R08575, EC 2.2.1.2). Catalysed by transaldolase: BCA_0708, BCA_3466.
(3) Sedoheptulose 7-phosphate + D-Glyceraldehyde 3-phosphate <=> D-Ribose 5-phosphate + D-Xylulose 5-phosphate (R01641, EC 2.2.1.1). Catalysed by transketolase: tkt1, tkt2.
(4) D-Xylulose 5-phosphate <=> D-Ribulose 5-phosphate. D-Ribulose 5-phosphate <=> D-Xylulose 5-phosphate (R01529, EC 5.1.3.1). Catalysed by ribulose-phosphate 3-epimerase: rpe (BCA_3960).
(5) D-Ribulose 5-phosphate <=> D-Ribose 5-phosphate. D-Ribose 5-phosphate <=> D-Ribulose 5-phosphate (R01056, EC 5.3.1.6). Catalysed by ribose 5-phosphate isomerase A: rpiA (BCA_2875); ribose 5-phosphate isomerase B: BCA_5465.

Citrate cycle, first carbon oxidation, oxaloacetate => 2-oxoglutarate (module M00010, complete in this genome)
(1) Oxaloacetate + Acetyl-CoA => Citrate. Citrate + CoA <=> Acetyl-CoA + H2O + Oxaloacetate (R00351, EC 2.3.3.1, 2.3.3.5). Catalysed by citrate synthase: mmgD (BCA_2417), citZ (BCA_4704).
(2) Citrate => Isocitrate. Citrate <=> cis-Aconitate + H2O (R01325, EC 4.2.1.3). Catalysed by aconitate hydratase: acnA (BCA_3709). Then: Isocitrate <=> cis-Aconitate + H2O (R01900, EC 4.2.1.3). Catalysed by aconitate hydratase: acnA. Alternatively: Citrate <=> Isocitrate (R01324, EC 4.2.1.3). Catalysed by aconitate hydratase: acnA.
(3) Isocitrate => 2-Oxoglutarate. Isocitrate + NADP+ <=> Oxalosuccinate + NADPH + H+ (R01899, EC 1.1.1.42). Catalysed by isocitrate dehydrogenase: icd (BCA_4703). Then: Oxalosuccinate <=> 2-Oxoglutarate + CO2 (R00268, EC 1.1.1.42). Catalysed by isocitrate dehydrogenase: icd. Alternatively: Isocitrate + NADP+ <=> 2-Oxoglutarate + CO2 + NADPH + H+ (R00267, EC 1.1.1.42). Catalysed by isocitrate dehydrogenase: icd.

Proline biosynthesis, glutamate => proline (module M00015, complete in this genome)
(1) L-Glutamate => L-Glutamyl 5-phosphate. ATP + L-Glutamate <=> ADP + L-Glutamyl 5-phosphate (R00239, EC 2.7.2.11). Catalysed by glutamate 5-kinase: proB (BCA_3064).
(2) L-Glutamyl 5-phosphate => L-Glutamate 5-semialdehyde. L-Glutamate 5-semialdehyde + Orthophosphate + NADP+ <=> L-Glutamyl 5-phosphate + NADPH + H+ (R03313, EC 1.2.1.41). Catalysed by glutamate-5-semialdehyde dehydrogenase: proA (BCA_3063).
(3) L-Glutamate 5-semialdehyde => (S)-1-Pyrroline-5-carboxylate. L-Glutamate 5-semialdehyde <=> (S)-1-Pyrroline-5-carboxylate + H2O (R03314). Non-enzymatic.
(4) (S)-1-Pyrroline-5-carboxylate => L-Proline. L-Proline + NADP+ <=> (S)-1-Pyrroline-5-carboxylate + NADPH + H+ (R01251, EC 1.5.1.2). Catalysed by pyrroline-5-carboxylate reductase: BCA_0243, proC1 (BCA_3065), proC3 (BCA_4249).

Arginine biosynthesis, ornithine => arginine (module M00844, complete in this genome)
(1) Carbamoyl phosphate + L-Ornithine => L-Citrulline. Carbamoyl phosphate + L-Ornithine <=> Orthophosphate + L-Citrulline (R01398, EC 2.1.3.3). Catalysed by ornithine carbamoyltransferase: argF (BCA_4241).
(2) L-Citrulline + L-Aspartate => N-(L-Arginino)succinate. ATP + L-Citrulline + L-Aspartate <=> AMP + Diphosphate + N-(L-Arginino)succinate (R01954, EC 6.3.4.5). Catalysed by argininosuccinate synthase: argG (BCA_4746).
(3) N-(L-Arginino)succinate => L-Arginine + Fumarate. N-(L-Arginino)succinate <=> Fumarate + L-Arginine (R01086, EC 4.3.2.1). Catalysed by argininosuccinate lyase: argH1 (BCA_3643), argH (BCA_4745).

Cysteine biosynthesis, serine => cysteine (module M00021, complete in this genome)
(1) L-Serine => O-Acetyl-L-serine. L-Serine + Acetyl-CoA <=> O-Acetyl-L-serine + CoA (R00586, EC 2.3.1.30). Catalysed by serine O-acetyltransferase: cysE (BCA_0117).
(2) O-Acetyl-L-serine + Hydrogen sulfide => L-Cysteine. O-Acetyl-L-serine + Hydrogen sulfide <=> L-Cysteine + Acetate (R00897, EC 2.5.1.47). Catalysed by cysteine synthase: cysK1 (BCA_0080), cysK2 (BCA_1839).

Lysine biosynthesis, succinyl-DAP pathway, aspartate => lysine (module M00016, partly present)
(1) L-Aspartate => 4-Phospho-L-aspartate. Reaction R00480 (dapG1, dapG2), as in step 1 of module M00525.
(2) 4-Phospho-L-aspartate => L-Aspartate 4-semialdehyde. Reaction R02291 (asd1, asd2), as in step 2 of module M00525.
(3) L-Aspartate 4-semialdehyde => (2S,4S)-4-Hydroxy-2,3,4,5-tetrahydrodipicolinate. Reaction R10147 (dapA1, dapA2), as in step 3 of module M00525.
(4) (2S,4S)-4-Hydroxy-2,3,4,5-tetrahydrodipicolinate => 2,3,4,5-Tetrahydrodipicolinate. Reaction R04198 (dapB), as in step 4 of module M00525. Alternatively: Reaction R04199 (dapB), as in step 4 of module M00525.
(5) 2,3,4,5-Tetrahydrodipicolinate => N-Succinyl-2-L-amino-6-oxoheptanedioate. Reaction R04365. No gene is listed for this step.
(6) N-Succinyl-2-L-amino-6-oxoheptanedioate => N-Succinyl-LL-2,6-diaminoheptanedioate. N-Succinyl-LL-2,6-diaminoheptanedioate + 2-Oxoglutarate <=> N-Succinyl-2-L-amino-6-oxoheptanedioate + L-Glutamate (R04475, EC 2.6.1.17). Catalysed by acetylornithine/N-succinyldiaminopimelate aminotransferase: BCA_3094, argD.
(7) N-Succinyl-LL-2,6-diaminoheptanedioate => LL-2,6-Diaminoheptanedioate. N-Succinyl-LL-2,6-diaminoheptanedioate + H2O <=> Succinate + LL-2,6-Diaminoheptanedioate (R02734, EC 3.5.1.18). Catalysed by succinyl-diaminopimelate desuccinylase: BCA_4826.
(8) LL-2,6-Diaminoheptanedioate => meso-2,6-Diaminoheptanedioate. Reaction R02735 (dapF), as in step 8 of module M00525.
(9) meso-2,6-Diaminoheptanedioate => L-Lysine. Reaction R00451 (lysA), as in step 9 of module M00525.

Isoleucine biosynthesis, pyruvate => 2-oxobutanoate (module M00535, partly present)
(1) Pyruvate => (R)-2-Methylmalate. Reaction R07399. No gene is listed for this step.
(2) (R)-2-Methylmalate => 2-Methylmaleate. (R)-2-Methylmalate <=> 2-Methylmaleate + H2O (R03896, EC 4.2.1.35). Catalysed by 3-isopropylmalate/(R)-2-methylmalate dehydratase large subunit: leuC (BCA_1457); 3-isopropylmalate/(R)-2-methylmalate dehydratase small subunit: leuD (BCA_1458).
(3) 2-Methylmaleate => D-erythro-3-Methylmalate. 2-Methylmaleate + H2O <=> D-erythro-3-Methylmalate (R03898, EC 4.2.1.35). Catalysed by 3-isopropylmalate/(R)-2-methylmalate dehydratase large subunit: leuC; 3-isopropylmalate/(R)-2-methylmalate dehydratase small subunit: leuD.
(4) D-erythro-3-Methylmalate => 2-Oxobutanoate. 2-Oxobutanoate + CO2 + NADH + H+ <=> D-erythro-3-Methylmalate + NAD+ (R00994, EC 1.1.1.85). Catalysed by 3-isopropylmalate dehydrogenase: leuB (BCA_1456).

Serine biosynthesis, glycerate-3P => serine (module M00020, partly present)
(1) 3-Phospho-D-glycerate <=> 3-Phosphonooxypyruvate. 3-Phospho-D-glycerate + NAD+ <=> 3-Phosphonooxypyruvate + NADH + H+ (R01513, EC 1.1.1.95). Catalysed by D-3-phosphoglycerate dehydrogenase / 2-oxoglutarate reductase: BCA_3352.
(2) 3-Phosphonooxypyruvate <=> O-Phospho-L-serine. O-Phospho-L-serine + 2-Oxoglutarate <=> 3-Phosphonooxypyruvate + L-Glutamate (R04173, EC 2.6.1.52). Catalysed by phosphoserine aminotransferase: serC (BCA_3353).
(3) O-Phospho-L-serine => L-Serine. Reaction R00582. No gene is listed for this step.

Formaldehyde assimilation, ribulose monophosphate pathway (module M00345, partly present)
(1) D-Ribulose 5-phosphate + Formaldehyde <=> D-arabino-Hex-3-ulose 6-phosphate. Reaction R05338. No gene is listed for this step.
(2) D-arabino-Hex-3-ulose 6-phosphate <=> D-Fructose 6-phosphate. Reaction R05339. No gene is listed for this step.
(3) D-Fructose 6-phosphate <=> D-Fructose 1,6-bisphosphate. ATP + D-Fructose 6-phosphate <=> ADP + D-Fructose 1,6-bisphosphate (R00756, EC 2.7.1.11). Catalysed by 6-phosphofructokinase 1: pfkA (BCA_4709).
(4) D-Fructose 1,6-bisphosphate <=> D-Glyceraldehyde 3-phosphate. D-Fructose 1,6-bisphosphate <=> Glycerone phosphate + D-Glyceraldehyde 3-phosphate (R01068, EC 4.1.2.13). Catalysed by fructose-bisphosphate aldolase, class II: fba1 (BCA_2601), fba2 (BCA_5485).

Further reactions
* N-Acetyl-L-citrulline => L-Citrulline. N-Acetyl-L-citrulline + H2O <=> Acetate + L-Citrulline (R09107, EC 3.5.1.16). Catalysed by acetylornithine deacetylase: BCA_2378.
* 2,3,4,5-Tetrahydrodipicolinate => LL-2,6-Diaminoheptanedioate. LL-2,6-Diaminoheptanedioate + 2-Oxoglutarate <=> 2,3,4,5-Tetrahydrodipicolinate + L-Glutamate + H2O (R07613, EC 2.6.1.83). Catalysed by LL-diaminopimelate aminotransferase: BCA_2977.
* L-Threonine => 2-Oxobutanoate. L-Threonine <=> 2-Oxobutanoate + Ammonia (R00996, EC 4.3.1.19). Catalysed by threonine dehydratase: ilvA (BCA_1860), tdcB (BCA_2532).
* L-Arginine => L-Ornithine + Urea. L-Arginine + H2O <=> L-Ornithine + Urea (R00551, EC 3.5.3.1). Catalysed by arginase: rocF (BCA_0196).
* O-Phospho-L-homoserine => L-Threonine. O-Phospho-L-homoserine + H2O <=> L-Threonine + Orthophosphate (R01466, EC 4.2.3.1). Catalysed by threonine synthase: thrC (BCA_2031).
* Chorismate <=> Prephenate (R01715, EC 5.4.99.5). Catalysed by 3-deoxy-7-phosphoheptulonate synthase / chorismate mutase: BCA_3029.
* Prephenate => Phenylpyruvate. Prephenate <=> Phenylpyruvate + H2O + CO2 (R01373, EC 4.2.1.51). Catalysed by prephenate dehydratase: pheA (BCA_4546).
* Phenylpyruvate => L-Phenylalanine. L-Phenylalanine + 2-Oxoglutarate <=> Phenylpyruvate + L-Glutamate (R00694, EC 2.6.1.1, 2.6.1.9). Catalysed by aspartate aminotransferase: aspB (BCA_1604); histidinol-phosphate aminotransferase: hisC1, hisC2.
* Prephenate => 3-(4-Hydroxyphenyl)pyruvate. Prephenate + NAD+ <=> 3-(4-Hydroxyphenyl)pyruvate + CO2 + NADH + H+ (R01728, EC 1.3.1.12). Catalysed by prephenate dehydrogenase: tyrA (BCA_3026).
* 3-(4-Hydroxyphenyl)pyruvate => L-Tyrosine. L-Tyrosine + 2-Oxoglutarate <=> 3-(4-Hydroxyphenyl)pyruvate + L-Glutamate (R00734, EC 2.6.1.1, 2.6.1.9). Catalysed by aspartate aminotransferase: aspB; histidinol-phosphate aminotransferase: hisC1, hisC2.
* L-Arogenate => L-Phenylalanine. L-Arogenate <=> L-Phenylalanine + H2O + CO2 (R00691, EC 4.2.1.51). Catalysed by prephenate dehydratase: pheA.
* D-Ribose 5-phosphate => 5-Phospho-alpha-D-ribose 1-diphosphate. ATP + D-Ribose 5-phosphate <=> AMP + 5-Phospho-alpha-D-ribose 1-diphosphate (R01049, EC 2.7.6.1). Catalysed by ribose-phosphate pyrophosphokinase: prsA (BCA_0060).
* L-Aspartate 4-semialdehyde => L-2,4-Diaminobutanoate. L-Glutamate + L-Aspartate 4-semialdehyde <=> 2-Oxoglutarate + L-2,4-Diaminobutanoate (R06977, EC 2.6.1.76). Catalysed by diaminobutyrate-2-oxoglutarate transaminase: ectB (BCA_3343).
* Pyruvate => Oxaloacetate. ATP + Pyruvate + HCO3- <=> ADP + Orthophosphate + Oxaloacetate (R00344, EC 6.4.1.1). Catalysed by pyruvate carboxylase: pyc (BCA_4052).
* 3-Methyl-2-oxobutanoic acid => alpha-Isopropylmalate. alpha-Isopropylmalate + CoA <=> Acetyl-CoA + 3-Methyl-2-oxobutanoic acid + H2O (R01213, EC 2.3.3.13). Catalysed by 2-isopropylmalate synthase: leuA (BCA_1455).
* alpha-Isopropylmalate => (2R,3S)-3-Isopropylmalate. (2R,3S)-3-Isopropylmalate <=> alpha-Isopropylmalate (R10170, EC 4.2.1.33). Catalysed by 3-isopropylmalate/(R)-2-methylmalate dehydratase large subunit: leuC; 3-isopropylmalate/(R)-2-methylmalate dehydratase small subunit: leuD.
* (2R,3S)-3-Isopropylmalate => 4-Methyl-2-oxopentanoate. (2R,3S)-3-Isopropylmalate + NAD+ <=> 4-Methyl-2-oxopentanoate + CO2 + NADH + H+ (R10052, EC 1.1.1.85). Catalysed by 3-isopropylmalate dehydrogenase: leuB.
* L-Aspartate <=> Oxaloacetate. L-Aspartate + 2-Oxoglutarate <=> Oxaloacetate + L-Glutamate (R00355, EC 2.6.1.1). Catalysed by aspartate aminotransferase: aspB.
* L-Aspartate => L-Asparagine. ATP + L-Aspartate + Ammonia <=> AMP + Diphosphate + L-Asparagine (R00483, EC 6.3.1.1). Catalysed by aspartate--ammonia ligase: asnA (BCA_1814).
* L-Aspartate => L-Asparagine. ATP + L-Aspartate + L-Glutamine + H2O <=> AMP + Diphosphate + L-Asparagine + L-Glutamate (R00578, EC 6.3.5.4). Catalysed by asparagine synthase (glutamine-hydrolysing): asnO1 (BCA_1196), asnO2 (BCA_1764), asnO3 (BCA_2334).
* L-Glutamate => L-Glutamine. ATP + L-Glutamate + Ammonia <=> ADP + Orthophosphate + L-Glutamine (R00253, EC 6.3.1.2). Catalysed by glutamine synthetase: glnA (BCA_3794).
* L-Glutamine => L-Glutamate. 2 L-Glutamate + NADP+ <=> L-Glutamine + 2-Oxoglutarate + NADPH + H+ (R00114, EC 1.4.1.13). Catalysed by glutamate synthase (NADPH) large chain: BCA_0549.
* Glycine <=> L-Serine. 5,10-Methylenetetrahydrofolate + Glycine + H2O <=> Tetrahydrofolate + L-Serine (R00945, EC 2.1.2.1). Catalysed by glycine hydroxymethyltransferase: glyA (BCA_5461).
* L-Serine => Pyruvate. L-Serine <=> Pyruvate + Ammonia (R00220, EC 4.3.1.17, 4.3.1.19). Catalysed by L-serine dehydratase: sdaAA1 (BCA_3340), sdaAB1 (BCA_3341), sdaAA2 (BCA_4250), sdaAB2 (BCA_4251); threonine dehydratase: ilvA, tdcB.
* (S)-1-Pyrroline-5-carboxylate => L-Proline. L-Proline + NAD+ <=> (S)-1-Pyrroline-5-carboxylate + NADH + H+ (R01248, EC 1.5.1.2). Catalysed by pyrroline-5-carboxylate reductase: BCA_0243, proC1, proC3.
* O-Phospho-L-serine => L-Cysteine. O-Phospho-L-serine + Hydrogen sulfide <=> L-Cysteine + Orthophosphate (R07274, EC 2.5.1.47). Catalysed by cysteine synthase: cysK1, cysK2.
* L-Phenylalanine => L-Tyrosine. Tetrahydrobiopterin + L-Phenylalanine + Oxygen <=> Dihydrobiopterin + L-Tyrosine + H2O (R01795, EC 1.14.16.1). Catalysed by phenylalanine-4-hydroxylase: BCA_4470.
* L-Histidinol => L-Histidine. L-Histidinol + 2 NAD+ + H2O <=> L-Histidine + 2 NADH + 2 H+ (R01158, EC 1.1.1.23). Catalysed by histidinol dehydrogenase: hisD.
* L-Leucine <=> 4-Methyl-2-oxopentanoate. L-Leucine + 2-Oxoglutarate <=> 4-Methyl-2-oxopentanoate + L-Glutamate (R01090, EC 2.6.1.42). Catalysed by branched-chain amino acid aminotransferase: ilvE1, ilvE2.

Modules complete in this genome
* Lysine biosynthesis, DAP aminotransferase pathway, aspartate => lysine (M00527)
* Valine/isoleucine biosynthesis, pyruvate => valine / 2-oxobutanoate => isoleucine (M00019)
* Cysteine biosynthesis, serine => cysteine (M00021)
* Shikimate pathway, phosphoenolpyruvate + erythrose-4P => chorismate (M00022)
* Tryptophan biosynthesis, chorismate => tryptophan (M00023)
* Histidine biosynthesis, PRPP => histidine (M00026)
* Ornithine biosynthesis, glutamate => ornithine (M00028)
* Citrate cycle, first carbon oxidation, oxaloacetate => 2-oxoglutarate (M00010)
* Glycolysis, core module involving three-carbon compounds (M00002)
* PRPP biosynthesis, ribose-5P => PRPP (M00005)
* Lysine biosynthesis, acetyl-DAP pathway, aspartate => lysine (M00525)
* Pentose phosphate pathway, non-oxidative phase, fructose-6P => ribose-5P (M00007)
* Proline biosynthesis, glutamate => proline (M00015)
* Methionine biosynthesis, aspartate => homoserine => methionine (M00017)
* Threonine biosynthesis, aspartate => homoserine => threonine (M00018)
* Isoleucine biosynthesis, threonine => 2-oxobutanoate => isoleucine (M00570)
* Leucine biosynthesis, 2-oxoisovalerate => 2-oxoisocaproate (M00432)
* Cysteine biosynthesis, methionine => cysteine (M00609)
* Arginine biosynthesis, ornithine => arginine (M00844)
